Path2Models BMID000000141469: Reactions with no subsystem (part 1 of 4)
Organism: Streptococcus mutans serotype c (strain ATCC 700610 / UA159)
564 reactions and 294 genes.

- H2O + cystathionine ⇌ homocysteine zwitterion + NH4(+) + pyruvate in the intracellular. Cystathionine L-homocysteine-lyase (deaminating) (EC 4.4.1.8), encoded by SMU_1674. KEGG R01285.
- H(+) + 2 L-methionine zwitterion ⇌ S-methyl-L-methionine zwitterion + homocysteine zwitterion in the intracellular. MNXR2930_i (EC 2.1.1.10), encoded by MetaCyc_GC7Z_839_MONOMER or MetaCyc_GC7Z_906_MONOMER.
- N-acetylmuramoyl-L-alanyl-D-isoglutaminyl-N-(β-D-asparatyl)-L-lysyl-D-alanine-diphosphoundecaprenyl-N-acetylglucosamine + NH4(+) ⇌ N-acetylmuramoyl-L-alanyl-D-isoglutaminyl-N-(β-D-asparaginyl)-L-lysyl-D-alanine-diphosphoundecaprenyl-N-acetylglucosamine + H2O in the intracellular. MNXR21402_i, no gene assigned.
- H(+) + a peptidoglycan dimer (tetrapeptide) + Undecaprenyl diphosphate ⇌ 2 N-acetylmuramoyl-L-alanyl-D-isoglutaminyl-N-(β-D-asparaginyl)-L-lysyl-D-alanine-diphosphoundecaprenyl-N-acetylglucosamine in the intracellular. MNXR62355_i (EC 2.4.1.129), no gene assigned.
- H(+) + N-acetylmuramoyl-L-alanyl-D-glutamyl-L-lysyl-D-alanine-diphosphoundecaprenyl-N-acetylglucosamine + NH4(+) ⇌ H(+) + N-acetylmuramoyl-L-alanyl-D-isoglutaminyl-L-lysyl-D-alanyl-diphosphoundecaprenyl-N-acetylglucosamine + H2O in the intracellular. MNXR21404_i, no gene assigned.
- H(+) + N-acetylmuramoyl-L-alanyl-D-isoglutaminyl-N-(β-D-asparatyl)-L-lysyl-D-alanine-diphosphoundecaprenyl-N-acetylglucosamine + ADP + phosphate ⇌ N-acetylmuramoyl-L-alanyl-D-isoglutaminyl-L-lysyl-D-alanyl-diphosphoundecaprenyl-N-acetylglucosamine + ATP + D-aspartate(1-) in the intracellular. MNXR21403_i (EC 6.3.1.12), no gene assigned.
- pyrazinecarboxamide + H2O ⇌ pyrazine-2-carboxylate + NH4(+) in the intracellular. MNXR57681_i (EC 3.5.1.-, 3.5.1.19), encoded by MetaCyc_GC7Z_1727_MONOMER.
- H(+) + H2O + undecaprenyldiphospho-N-acetyl-(N-acetylglucosaminyl)muramoyl-L-alanyl-D-isoglutaminyl-L-lysyl-D-alanyl-D-alanine ⇌ H(+) + undecaprenyldiphosphonato-N-acetyl-(N-acetylglucosaminyl)muramoyl-L-alanyl-gamma-D-glutamyl-L-lysyl-D-alanyl-D-alanine + NH4(+) in the intracellular. MNXR21398_i, no gene assigned.
- a [glycine-cleavage complex H protein] N6-aminomethyldihydrolipoyl-L-lysine + (6S)-5,6,7,8-tetrahydrofolate ⇌ a [glycine-cleavage complex H protein] N6-dihydrolipoyl-L-lysine + NH4(+) + (6R)-5,10-methylenetetrahydrofolate in the intracellular. MNXR20390_i (EC 2.1.2.10), no gene assigned.
- H(+) + NADH(2-) + a [glycine-cleavage complex H protein] N6-lipoyl-L-lysine ⇌ a [glycine-cleavage complex H protein] N6-dihydrolipoyl-L-lysine + NAD(+) in the intracellular. MNXR23378_i (EC 1.8.1.4), no gene assigned.
- CoA + pyruvate + NAD(+) ⇌ NADH(2-) + CO(2) + acetyl-CoA(4-) in the intracellular. pyruvate:NAD+ 2-oxidoreductase (CoA-acetylating) (EC 1.2.1.-, 1.2.1.51, 1.2.4.1, 1.8.1.4, 2.3.1.12), encoded by SMU_127 or SMU_128 or SMU_129 or SMU_130 or SMU_1421 or SMU_1422 or SMU_1423 or SMU_1424 or SMU_402 or SMU_493 or MetaCyc_GC7Z_1340_MONOMER. KEGG R00209.
- acetyl-CoA(4-) + Carboxybiotin-carboxyl-carrier protein ⇌ malonyl-CoA(5-) + Holo-[carboxylase] in the intracellular. Acetyl-CoA:carbon-dioxide ligase (ADP-forming) (EC 6.4.1.2), encoded by SMU_1734 or SMU_1735 or SMU_1736 or SMU_1738. KEGG R04386.
- ATP + bicarbonate + Holo-[carboxylase] ⇌ Carboxybiotin-carboxyl-carrier protein + ADP + phosphate in the intracellular. biotin-carboxyl-carrier-protein:carbon-dioxide ligase (ADP-forming) (EC 6.3.4.14), encoded by SMU_1736 or SMU_1734 or SMU_1735 or SMU_1738. KEGG R04385.
- (R)-dihydrolipoamide + acetyl-CoA(4-) ⇌ CoA + S-acetyldihydrolipoamide in the intracellular. MNXR55828_i (EC 2.3.1.12), encoded by MetaCyc_GC7Z_1340_MONOMER.
- CoA + a [pyruvate dehydrogenase E2 protein] N6-S-acetyldihydrolipoyl-L-lysine ⇌ a [pyruvate dehydrogenase E2 protein] N6-dihydrolipoyl-L-lysine + acetyl-CoA(4-) in the intracellular. MNXR24111_i (EC 2.3.1.12), encoded by MetaCyc_GC7Z_1340_MONOMER.
- H(+) + NADH(2-) + a [pyruvate dehydrogenase E2 protein] N6-lipoyl-L-lysine ⇌ a [pyruvate dehydrogenase E2 protein] N6-dihydrolipoyl-L-lysine + NAD(+) in the intracellular. MNXR24110_i (EC 1.8.1.4), encoded by MetaCyc_GC7Z_139_MONOMER or MetaCyc_GC7Z_1343_MONOMER.
- CoA + 2-oxoglutarate + NAD(+) ⇌ NADH(2-) + CO(2) + succinyl-CoA(5-) in the intracellular. 2-Oxoglutarate dehydrogenase complex (EC 1.2.1.52, 1.2.4.2, 1.8.1.4, 2.3.1.61), encoded by SMU_130 or SMU_1424. KEGG R08549.
- 2 H(+) + 2-oxoglutarate + Enzyme N6-(lipoyl)lysine ⇌ CO(2) + [Dihydrolipoyllysine-residue succinyltransferase] S-succinyldihydrolipoyllysine in the intracellular. 2-oxoglutarate:[dihydrolipoyllysine-residue succinyltransferase]-lipoyllysine 2-oxidoreductase (decarboxylating, acceptor-succinylating) (EC 1.2.4.2), encoded by SMU_130 or SMU_1424. KEGG R01700.
- NAD(+) + (2R,3S)-3-isopropylmalate(2-) ⇌ NADH(2-) + CO(2) + 4-methyl-2-oxopentanoate in the intracellular. RXN-13158.c (EC 1.1.1.85), encoded by SMU_1383 or MetaCyc_GC7Z_1305_MONOMER. KEGG R10052.
- H(+) + 4-methyl-2-oxopentanoate + an [apo BCAA dehydrogenase E2 protein] N6-lipoyl-L-lysine ⇌ a [apo BCAA dehydrogenase E2 protein] N6-S-[3-methylbutanoyl]dihydrolipoyl-L-lysine + CO(2) in the intracellular. MNXR61998_i (EC 1.2.4.4), encoded by MetaCyc_GC7Z_138_MONOMER.
- a [apo BCAA dehydrogenase E2 protein] N6-S-[3-methylbutanoyl]dihydrolipoyl-L-lysine + CoA ⇌ an [apo BCAA dehydrogenase E2 protein] N6-dihydrolipoyl-L-lysine + isovaleryl-CoA in the intracellular. MNXR61993_i (EC 2.3.1.168), encoded by MetaCyc_GC7Z_138_MONOMER.
- H(+) + NADH(2-) + an [apo BCAA dehydrogenase E2 protein] N6-lipoyl-L-lysine ⇌ an [apo BCAA dehydrogenase E2 protein] N6-dihydrolipoyl-L-lysine + NAD(+) in the intracellular. MNXR22918_i (EC 1.8.1.4), encoded by MetaCyc_GC7Z_138_MONOMER or MetaCyc_GC7Z_139_MONOMER or MetaCyc_GC7Z_1343_MONOMER.
- isobutyryl-CoA + an [apo BCAA dehydrogenase E2 protein] N6-dihydrolipoyl-L-lysine ⇌ an [apo BCAA dehydrogenase E2 protein] N6-S-[2-methylpropanoyl]dihydrolipoyl-L-lysine + CoA in the intracellular. MNXR19382_i (EC 2.3.1.168), encoded by MetaCyc_GC7Z_138_MONOMER.
- H(+) + 3-methyl-2-oxobutanoate + an [apo BCAA dehydrogenase E2 protein] N6-lipoyl-L-lysine ⇌ an [apo BCAA dehydrogenase E2 protein] N6-S-[2-methylpropanoyl]dihydrolipoyl-L-lysine + CO(2) in the intracellular. MNXR61463_i (EC 1.2.4.4), encoded by MetaCyc_GC7Z_138_MONOMER.
- a 3-oxo-glutaryl-[acp] methyl ester + CoA + CO(2) ⇌ a malonyl-[acp] + malonyl-CoA methyl ester in the intracellular. MNXR62388_i (EC 2.3.1.180), no gene assigned.
- a 3-oxo-cis-vaccenoyl-[acp] + CO(2) + holo-[acyl-carrier protein] ⇌ a palmitoleoyl-[acp] + a malonyl-[acp] in the intracellular. MNXR36778_i (EC 2.3.1.179), no gene assigned.
- 2 H2O + a palmitoleoyl-[acp] + an oxidized electron acceptor ⇌ AH2 + dioxygen + a palmitoyl-[acp] in the intracellular. MNXR63514_i (EC 1.14.99.-), no gene assigned.
- AH2 + fumarate(2-) ⇌ succinate(2-) + an oxidized electron acceptor in the intracellular. succinate:acceptor oxidoreductase (EC 1.3.99.1), encoded by SMU_180 or MetaCyc_GC7Z_185_MONOMER. KEGG R00412.
- H(+) + 2-acetyllactate + an oxidized electron acceptor ⇌ CO(2) + butane-2,3-dione + AH2 in the intracellular. MNXR63289_i, no gene assigned.
- pyruvate + AH2 ⇌ (S)-lactate + an oxidized electron acceptor in the intracellular. MNXR62000_i, encoded by MetaCyc_GC7Z_1058_MONOMER.
- H(+) + AH2 + N-methylmyosmine ⇌ (S)-nicotine + an oxidized electron acceptor in the intracellular. MNXR62777_i (EC 1.3.99.-), no gene assigned.
- H2O + an oxidized electron acceptor + 4-oxo-4-(pyridin-3-yl)butanoate ⇌ AH2 + 4-(6-hydroxypyridin-3-yl)-4-oxobutanoate in the intracellular. MNXR62780_i, no gene assigned.
- (S)-lactate + 2 ferricytochrome c ⇌ 2 a reduced c-type cytochrome + pyruvate in the intracellular. MNXR61999_i (EC 1.1.2.3), encoded by MetaCyc_GC7Z_1058_MONOMER.
- pyruvate + 2-Hydroxyethyl-ThPP ⇌ H(+) + 2-acetyllactate + Thiamine diphosphate in the intracellular. 2-Acetolactate pyruvate-lyase (carboxylating) (EC 2.2.1.6), encoded by SMU_1452 or SMU_231 or SMU_232. KEGG R03050, R04672.
- Thiamine diphosphate + a [pyruvate dehydrogenase E2 protein] N6-S-acetyldihydrolipoyl-L-lysine ⇌ a [pyruvate dehydrogenase E2 protein] N6-lipoyl-L-lysine + 2-Hydroxyethyl-ThPP in the intracellular. MNXR62612_i, encoded by MetaCyc_GC7Z_1341_MONOMER or MetaCyc_GC7Z_1342_MONOMER.
- H(+) + pyruvate + a [pyruvate dehydrogenase E2 protein] N6-lipoyl-L-lysine ⇌ CO(2) + a [pyruvate dehydrogenase E2 protein] N6-S-acetyldihydrolipoyl-L-lysine in the intracellular. MNXR24112_i (EC 1.2.4.1), encoded by MetaCyc_GC7Z_1341_MONOMER or MetaCyc_GC7Z_1342_MONOMER.
- a 3-oxo-petroslinoyl-[acp] + CO(2) + holo-[acyl-carrier protein] ⇌ a Δ4-hexadecenoyl-[acp] + a malonyl-[acp] in the intracellular. MNXR37790_i, no gene assigned.
- H(+) + holo-[acyl-carrier protein] + malonyl-CoA ⇌ CoA + a malonyl-[acp] in the intracellular. MNXR62017_i (EC 2.3.1.39), encoded by MetaCyc_GC7Z_1271_MONOMER or MetaCyc_GC7Z_1629_MONOMER.
- CoA + CO(2) + an acetoacetyl-[acp] ⇌ acetyl-CoA(4-) + a malonyl-[acp] in the intracellular. MNXR19386_i (EC 2.3.1.180), encoded by MetaCyc_GC7Z_1632_MONOMER.
- a cis-Δ3-decenoyl-[acp] + a malonyl-[acp] ⇌ a 3-oxo-cis-Δ5-dodecenoyl-[acp] + CO(2) + holo-[acyl-carrier protein] in the intracellular. MNXR37931_i, encoded by MetaCyc_GC7Z_1632_MONOMER.
- H(+) + a 3-oxo-cis-Δ5-dodecenoyl-[acp] + NADPH ⇌ a 3R-hydroxy cis Δ5-dodecenoyl-[acp] + NADP(+) in the intracellular. MNXR24130_i (EC 1.1.1.100), encoded by MetaCyc_GC7Z_1628_MONOMER.
- a trans-Δ3-cis-Δ5-dodecenoyl-[acp] + H2O ⇌ a 3R-hydroxy cis Δ5-dodecenoyl-[acp] in the intracellular. MNXR24131_i (EC 4.2.1.59), no gene assigned.
- H(+) + a cis-vaccen-2-enoyl-[acp] + NADPH ⇌ a cis-vaccenoyl-[acp] + NADP(+) in the intracellular. MNXR23894_i, no gene assigned.
- H(+) + cis-vaccenate + holo-[acyl-carrier protein] ⇌ a cis-vaccenoyl-[acp] + H2O in the intracellular. MNXR37890_i (EC 3.1.2.14), encoded by MetaCyc_GC7Z_1336_MONOMER.
- H(+) + plastoquinone-9 + NADPH ⇌ plastoquinol-9 + NADP(+) in the intracellular. MNXR62581_i (EC 1.6.5.2), encoded by MetaCyc_GC7Z_1339_MONOMER.
- H(+) + a quinone + NADPH ⇌ a quinol + NADP(+) in the intracellular. NADPH:quinone oxidoreductase (EC 1.6.5.10, 1.6.5.2), encoded by MetaCyc_GC7Z_1339_MONOMER. KEGG R07359.
- a quinone + (S)-malate ⇌ a quinol + oxaloacetate in the intracellular. MNXR37177_i (EC 1.1.5.4), encoded by MetaCyc_GC7Z_146_MONOMER.
- citrate ⇌ acetate + oxaloacetate in the intracellular. citrate oxaloacetate-lyase (forming acetate from the pro-S carboxymethyl group of citrate) (EC 4.1.3.6), encoded by SMU_1019 or SMU_1020 or SMU_1021 or SMU_671 or MetaCyc_GC7Z_969_MONOMER or MetaCyc_GC7Z_970_MONOMER or MetaCyc_GC7Z_971_MONOMER. KEGG R00362.
- H(+) + thioredoxin + trioxidosulfanidosulfate(1-) + O-acetyl-L-serine zwitterion ⇌ thioredoxin disulfide + acetate + L-cysteine zwitterion + HSO(3)(-) in the intracellular. O3-acetyl-L-serine:thiosulfate 2-amino-2-carboxyethyltransferase (reducing, L-cysteine-forming) (EC 2.5.1.47, 2.5.1.49, 4.2.99.8), encoded by SMU_496 or SMU_1173. KEGG R04859.
- 2 H(+) + acetate + L-selenocysteine zwitterion ⇌ H(+) + O-acetyl-L-serine zwitterion + hydrogen selenide in the intracellular. O3-Acetyl-L-serine acetate-lyase (adding hydrogen sulfide) (EC 2.5.1.47), encoded by MetaCyc_GC7Z_491_MONOMER. KEGG R03601.
- 6 H2O + a [citrate-lyase] (acetyl form) ⇌ 6 acetate + a [citrate-lyase] (thiol form) in the intracellular. MNXR20227_i (EC 3.1.2.16), no gene assigned.
- S-acetylphosphopantotheine(2-) + a [citrate-lyase] (thiol form) ⇌ D-pantetheine 4'-phosphate + a [citrate-lyase] (acetyl form) in the intracellular. MNXR19391_i (EC 2.3.1.49), no gene assigned.
- oxaloacetate + a [citrate-lyase] (acetyl form) ⇌ a [citrate-lyase] (citryl form) in the intracellular. MNXR20228_i (EC 4.1.3.34), encoded by MetaCyc_GC7Z_969_MONOMER or MetaCyc_GC7Z_970_MONOMER or MetaCyc_GC7Z_971_MONOMER.
- citrate + a [citrate-lyase] (acetyl form) ⇌ a [citrate-lyase] (citryl form) + acetate in the intracellular. MNXR20229_i (EC 2.8.3.10), encoded by MetaCyc_GC7Z_969_MONOMER or MetaCyc_GC7Z_970_MONOMER or MetaCyc_GC7Z_971_MONOMER.
- H(+) + acetate + L-methionine zwitterion ⇌ methanethiol + O-acetyl-L-homoserine zwitterion in the intracellular. O-acetyl-L-homoserine:methanethiol 3-amino-3-carboxypropyltransferase (EC 2.5.1.49, 4.2.99.10), encoded by MetaCyc_GC7Z_1114_MONOMER. KEGG R00651.
- 1-methylthio-xylulose 5-phosphate: C6H11O7PS + 2 H(+) ⇌ 1-deoxy-D-xylulose 5-phosphate(2-) + methanethiol in the intracellular. RXN-14007, no gene assigned.
- acetate + ATP + a [citrate-lyase] (thiol form) ⇌ diphosphate(3-) + AMP + a [citrate-lyase] (acetyl form) in the intracellular. MNXR20224_i (EC 6.2.1.22), encoded by MetaCyc_GC7Z_961_MONOMER.
- H(+) + diphosphate(3-) + GTP ⇌ H(+) + guanosine 3'-diphosphate 5'-triphosphate + H2O in the intracellular. MNXR63945_i (EC 3.1.7.2), encoded by MetaCyc_GC7Z_1931_MONOMER.
- 4 diphosphate(3-) + D-phenylalanyl-L-prolyl-L-valyl-L-ornithyl-L-leucyl-[NRPS-pcp] + 4 AMP + 4 an NRPS containing a [peptidyl-carrier-protein] domain ⇌ L-ornithinium(1+) + D-phenylalanyl-[NRPS-pcp] + L-proline + L-leucine zwitterion + L-valine zwitterion + 4 ATP + 4 an NRPS containing a [peptidyl-carrier-protein] domain in the intracellular. MNXR23960_i, no gene assigned.
- ATP + an NRPS containing a [peptidyl-carrier-protein] domain + L-phenylalanine ⇌ diphosphate(3-) + D-phenylalanyl-[NRPS-pcp] + AMP in the intracellular. MNXR23959_i, no gene assigned.
- ATP + octanoate + lipoylprotein ⇌ diphosphate(3-) + AMP + a [lipoyl-carrier protein] N6-octanoyl-L-lysine in the intracellular. MNXR63877_i, encoded by MetaCyc_GC7Z_140_MONOMER.
- 2 5'-deoxyadenosine + 2 L-methionine zwitterion + a [lipoyl-carrier protein] N6-lipoyl-L-lysine ⇌ 2 S-adenosyl-L-methionine + a [lipoyl-carrier protein] N6-octanoyl-L-lysine + 2 hydrogen sulfide in the intracellular. MNXR63990_i (EC 2.8.1.8), no gene assigned.
- H(+) + DNA-6-Methyl-Amino-Purines + S-adenosyl-L-homocysteine ⇌ DNA-Adenines + S-adenosyl-L-methionine in the intracellular. R02961 (EC 2.1.1.72), encoded by MetaCyc_GC7Z_499_MONOMER. KEGG R02961.
- S-adenosyl-L-homocysteine + N7-methylguanine46 in tRNA ⇌ guanine46 in tRNA + S-adenosyl-L-methionine in the intracellular. MNXR24845_i (EC 2.1.1.33), encoded by MetaCyc_GC7Z_418_MONOMER.
- 3 H(+) + 5'-deoxyadenosine + formate + L-methionine zwitterion + 4-amino-2-methyl-5-phosphonatomethylpyrimidine(2-) + carbon monoxide ⇌ S-adenosyl-L-methionine + 5-amino-1-(5-phosphonato-D-ribosyl)imidazol-3-ium in the intracellular. MNXR57577_i (EC 4.1.99.17), no gene assigned.
- S-adenosyl-L-methionine + an inactive ribonucleoside triphosphate reductase ⇌ an active ribonucleoside triphosphate reductase + 5'-deoxyadenosine + L-methionine zwitterion in the intracellular. MNXR20781_i (EC 1.97.1.-), encoded by MetaCyc_GC7Z_1955_MONOMER.
- S-adenosyl-L-methionine + a reduced flavodoxin + a [formate C acetyltransferase]-glycine ⇌ a [formate C acetyltransferase]-glycin -2-yl radical + a flavodoxin semiquinone + 5'-deoxyadenosine + L-methionine zwitterion in the intracellular. MNXR49917_i (EC 1.97.1.4), encoded by MetaCyc_GC7Z_486_MONOMER or MetaCyc_GC7Z_1584_MONOMER.
- H2O + gly-met ⇌ glycine + L-methionine zwitterion in the intracellular. MNXR63965_i (EC 3.4.13.18), encoded by MetaCyc_GC7Z_1234_MONOMER.
- H2O + glycyl-L-glutamate ⇌ glycine + L-glutamate in the intracellular. MNXR63973_i (EC 3.4.13.18), encoded by MetaCyc_GC7Z_1234_MONOMER.
- H2O + L-alanyl-L-glutamate ⇌ L-alanine zwitterion + L-glutamate in the intracellular. MNXR39728_i (EC 3.4.13.18), encoded by MetaCyc_GC7Z_1234_MONOMER.
- H2O + ala-asp ⇌ L-alanine zwitterion + L-aspartate(1-) in the intracellular. MNXR63966_i (EC 3.4.13.18), encoded by MetaCyc_GC7Z_1234_MONOMER.
- H2O + ala-his ⇌ L-histidine zwitterion + L-alanine zwitterion in the intracellular. MNXR63969_i (EC 3.4.13.18), encoded by MetaCyc_GC7Z_1234_MONOMER.
- glycine + L-alanine zwitterion ⇌ ala-gly + H2O in the intracellular. MNXR63968_i (EC 3.4.13.18), encoded by MetaCyc_GC7Z_1234_MONOMER.
- H2O + ala-thr ⇌ L-threonine zwitterion + L-alanine zwitterion in the intracellular. MNXR63970_i (EC 3.4.13.18), encoded by MetaCyc_GC7Z_1234_MONOMER.
- H2O + ala-gln ⇌ L-alanine zwitterion + L-glutamine zwitterion in the intracellular. MNXR63967_i (EC 3.4.13.18), encoded by MetaCyc_GC7Z_1234_MONOMER.
- L-leucine zwitterion + L-alanine zwitterion ⇌ ala-leu + H2O in the intracellular. MNXR14387_i (EC 3.4.11.1, 3.4.11.14, 3.4.11.23, 3.4.13.12, 3.4.13.18, 3.4.13.19, 3.4.13.20), encoded by MetaCyc_GC7Z_1234_MONOMER.
- H2O + methionine-alanine dipeptide ⇌ L-alanine zwitterion + L-methionine zwitterion in the intracellular. MNXR63974_i (EC 3.4.13.18), encoded by MetaCyc_GC7Z_1234_MONOMER.
- 5'-deoxy-5'-fluoroadenosine + L-methionine zwitterion ⇌ S-adenosyl-L-methionine + fluoride in the intracellular. S-adenosyl-L-methionine:fluoride adenosyltransferase (EC 2.5.1.63), encoded by MetaCyc_GC7Z_1825_MONOMER. KEGG R09637.
- S-adenosyl-L-homocysteine + a methylated ribosomal protein L11 ⇌ S-adenosyl-L-methionine + a non-methylated ribosomal protein L11 in the intracellular. MNXR24277_i, encoded by MetaCyc_GC7Z_1936_MONOMER.
- S-adenosyl-L-homocysteine + a methylated methyl acceptor ⇌ S-adenosyl-L-methionine + a demethylated methyl acceptor in the intracellular. MNXR49698_i (EC 2.1.1.-), no gene assigned.
- H(+) + S-adenosyl-L-homocysteine + N1-methylguanine9 in tRNA ⇌ guanine9 in tRNA + S-adenosyl-L-methionine in the intracellular. MNXR57541_i (EC 2.1.1.221), encoded by MetaCyc_GC7Z_833_MONOMER.
- H(+) + S-adenosyl-L-homocysteine + N1-methylguanine37 in tRNA ⇌ guanine37 in tRNA + S-adenosyl-L-methionine in the intracellular. MNXR57540_i (EC 2.1.1.228), encoded by MetaCyc_GC7Z_833_MONOMER.
- 2 H(+) + an epoxyqueuosine34 in tRNA + adenine + L-methionine zwitterion ⇌ a 7-aminomethyl-7-deazaguanosine34 in tRNA + S-adenosyl-L-methionine in the intracellular. MNXR24120_i (EC 2.4.99.17), encoded by MetaCyc_GC7Z_618_MONOMER.
- 7-ammoniomethyl-7-deazaguanine + a guanine34 in tRNA ⇌ a 7-aminomethyl-7-deazaguanosine34 in tRNA + guanine in the intracellular. MNXR63854_i (EC 2.4.2.29), encoded by MetaCyc_GC7Z_310_MONOMER.
- H2O + guanosine ⇌ aldehydo-D-ribose + guanine in the intracellular. MNXR24172_i (EC 3.2.2.1), no gene assigned.
- H2O + uridine ⇌ uracil + aldehydo-D-ribose in the intracellular. MNXR6175_i (EC 3.2.2.3), no gene assigned.
- H2O + xanthosine ⇌ aldehydo-D-ribose + 9H-xanthine in the intracellular. MNXR24171_i (EC 3.2.2.1), encoded by MetaCyc_GC7Z_1763_MONOMER.
- H2O + purine ribonucleoside ⇌ aldehydo-D-ribose + purine nucleobase in the intracellular. MNXR37246_i (EC 3.2.2.1), encoded by MetaCyc_GC7Z_1763_MONOMER.
- H2O + cytidine ⇌ aldehydo-D-ribose + cytosine in the intracellular. MNXR5507_i (EC 3.2.2.-), no gene assigned.
- H2O + inosine ⇌ aldehydo-D-ribose + hypoxanthine in the intracellular. MNXR20463_i (EC 3.2.2.2), no gene assigned.
- H(+) + ribose-1-arsenate + dihydrolipoate ⇌ lipoate + aldehydo-D-ribose + arsenite(1-) in the intracellular. MNXR22786_i, encoded by MetaCyc_GC7Z_1545_MONOMER.
- beta-D-ribose ⇌ aldehydo-D-ribose in the intracellular. MNXR24255_i, no gene assigned.
- H2O + adenosine ⇌ adenine + aldehydo-D-ribose in the intracellular. MNXR20082_i (EC 3.2.2.7), no gene assigned.
- 5'-chloro-5'-deoxyadenosine + phosphate ⇌ 5-chloro-5-deoxyribose 1-phosphate + adenine in the intracellular. MNXR21667_i (EC 2.4.2.1), encoded by MetaCyc_GC7Z_2006_MONOMER or MetaCyc_GC7Z_463_MONOMER or MetaCyc_GC7Z_1165_MONOMER or MetaCyc_GC7Z_1167_MONOMER.
- 5'-deoxy-5'-fluoroadenosine + phosphate ⇌ 5-fluoro-5-deoxy-D-ribose-1-phosphate + adenine in the intracellular. MNXR21687_i (EC 2.4.2.1), encoded by MetaCyc_GC7Z_2006_MONOMER or MetaCyc_GC7Z_463_MONOMER or MetaCyc_GC7Z_1165_MONOMER or MetaCyc_GC7Z_1167_MONOMER.
- 5-fluoro-5-deoxy-D-ribose-1-phosphate ⇌ 5-fluoro-5-deoxy-d-ribulose-1-phosphate in the intracellular. MNXR21688_i (EC 5.3.1.-), no gene assigned.
- fluoroacetaldehyde + glycerone phosphate ⇌ 5-fluoro-5-deoxy-d-ribulose-1-phosphate in the intracellular. MNXR21689_i, no gene assigned.
- adenine + 2'-(5''-triphosphoribosyl)-3'-dephospho-CoA ⇌ ATP + 3'-dephospho-CoA(2-) in the intracellular. ATP:3'-dephospho-CoA 5-triphosphoribosyltransferase (EC 2.7.8.25), encoded by MetaCyc_GC7Z_962_MONOMER. KEGG R09675.
- H2O + arsenite(1-) + an oxidized glutaredoxin ⇌ a reduced glutaredoxin + arsenate(2-) in the intracellular. MNXR24028_i (EC 1.20.4.1), encoded by MetaCyc_GC7Z_1545_MONOMER.
- 2 glutathione + an oxidized glutaredoxin ⇌ glutathione disulfide(2-) + a reduced glutaredoxin in the intracellular. MNXR20655_i (EC 1.8.4.-), no gene assigned.
- purine ribonucleoside + arsenate(2-) ⇌ ribose-1-arsenate + purine nucleobase in the intracellular. MNXR37677_i (EC 2.4.2.1), encoded by MetaCyc_GC7Z_2006_MONOMER or MetaCyc_GC7Z_463_MONOMER or MetaCyc_GC7Z_1165_MONOMER or MetaCyc_GC7Z_1167_MONOMER.
- a purine 2'-deoxyribonucleoside: + phosphate ⇌ purine nucleobase + 2-deoxy-alpha-D-ribose 1-phosphate(2-) in the intracellular. RXN-14029, encoded by MetaCyc_GC7Z_2006_MONOMER or MetaCyc_GC7Z_463_MONOMER or MetaCyc_GC7Z_1165_MONOMER or MetaCyc_GC7Z_1167_MONOMER.
- purine ribonucleoside + phosphate ⇌ alpha-D-ribose 1-phosphate(2-) + purine nucleobase in the intracellular. MNXR37237_i (EC 2.4.2.1), encoded by MetaCyc_GC7Z_2006_MONOMER or MetaCyc_GC7Z_463_MONOMER or MetaCyc_GC7Z_1165_MONOMER or MetaCyc_GC7Z_1167_MONOMER.
- H(+) + pyrimidine nucleoside + phosphate ⇌ alpha-D-ribose 1-phosphate(2-) + pyrimidine nucleobase in the intracellular. MNXR62083_i (EC 2.4.2.2), encoded by MetaCyc_GC7Z_1067_MONOMER.
- H2O + a [lipoyl-carrier protein] N6-lipoyl-L-lysine ⇌ lipoate + lipoylprotein in the intracellular. MNXR62751_i (EC 3.5.1.-), no gene assigned.
- H(+) + an apo glycine-cleavage complex H protein + lipoate + ATP ⇌ diphosphate(3-) + AMP + a [glycine-cleavage complex H protein] N6-lipoyl-L-lysine in the intracellular. MNXR24114_i (EC 2.7.7.63), encoded by MetaCyc_GC7Z_140_MONOMER.
- AMP + a [glycine-cleavage complex H protein] N6-lipoyl-L-lysine ⇌ an apo glycine-cleavage complex H protein + lipoyl-AMP(1-) in the intracellular. MNXR62758_i (EC 2.7.7.63), encoded by MetaCyc_GC7Z_140_MONOMER.
- AMP + a [lipoyl-carrier protein] N6-lipoyl-L-lysine ⇌ lipoyl-AMP(1-) + lipoylprotein in the intracellular. MNXR63595_i (EC 2.7.7.63), encoded by MetaCyc_GC7Z_140_MONOMER.
- a [lipoyl-carrier protein] N6-lipoyl-L-lysine + glycine cleavage system lipoyl carrier ⇌ a [glycine-cleavage complex H protein] N6-lipoyl-L-lysine + lipoylprotein in the intracellular. MNXR62752_i (EC 2.3.1.200), no gene assigned.
- glycine + a [glycine-cleavage complex H protein] N6-lipoyl-L-lysine ⇌ a [glycine-cleavage complex H protein] N6-aminomethyldihydrolipoyl-L-lysine + CO(2) in the intracellular. MNXR20389_i (EC 1.4.4.2), no gene assigned.
- CoA + 3-methyl-2-oxobutanoate + NAD(+) ⇌ NADH(2-) + CO(2) + isobutyryl-CoA in the intracellular. 3-methyl-2-oxobutanoate:NAD+ oxidoreductase (CoA-mehtylpropanoylating) (EC 1.2.1.25), encoded by MetaCyc_GC7Z_138_MONOMER. KEGG R01210.
- CoA + 2-oxobutanoate + NAD(+) ⇌ NADH(2-) + CO(2) + propanoyl-CoA in the intracellular. MNXR63386_i, encoded by MetaCyc_GC7Z_138_MONOMER.
- CoA + 2-methylacetoacetyl-CoA(4-) ⇌ acetyl-CoA(4-) + propanoyl-CoA in the intracellular. MNXR62028_i (EC 2.3.1.9), no gene assigned.
- H(+) + NADH(2-) + bicarbonate + propanoyl-CoA ⇌ CoA + H2O + NAD(+) + (S)-methylmalonate semialdehyde in the intracellular. MNXR62331_i (EC 1.2.1.27), encoded by MetaCyc_GC7Z_660_MONOMER.
- (R)-methylmalonate-semialdehyde ⇌ (S)-methylmalonate semialdehyde in the intracellular. RXN-14056, no gene assigned.
- H(+) + NADH(2-) + 3-methylthiopropanal ⇌ 3-methylthiopropanol + NAD(+) in the intracellular. MNXR22914_i (EC 1.1.1.1), encoded by MetaCyc_GC7Z_154_MONOMER or MetaCyc_GC7Z_1764_MONOMER or MetaCyc_GC7Z_130_MONOMER.
- H(+) + NADH(2-) + lipoamide ⇌ (R)-dihydrolipoamide + NAD(+) in the intracellular. Dihydrolipoamide:NAD+ oxidoreductase (EC 1.8.1.4), encoded by MetaCyc_GC7Z_139_MONOMER or MetaCyc_GC7Z_1343_MONOMER. KEGG R01698.
- H(+) + NADH(2-) + a [2-oxoglutarate dehydrogenase E2 protein] N6-lipoyl-L-lysine ⇌ a [2-oxoglutarate dehydrogenase E2 protein] N6-dihydrolipoyl-L-lysine + NAD(+) in the intracellular. MNXR22917_i (EC 1.8.1.4), encoded by MetaCyc_GC7Z_139_MONOMER or MetaCyc_GC7Z_1343_MONOMER.
- H(+) + a [2-oxoglutarate dehydrogenase E2 protein] N6-dihydrolipoyl-L-lysine + succinyl-CoA ⇌ CoA + a [2-oxoglutarate dehydrogenase E2 protein] N6-S-succinyldihydrolipoyl-L-lysine in the intracellular. MNXR63852_i (EC 2.3.1.61), no gene assigned.
- 2 H(+) + a [2-oxoglutarate dehydrogenase E2 protein] N6-lipoyl-L-lysine + 2-oxoglutarate ⇌ a [2-oxoglutarate dehydrogenase E2 protein] N6-S-succinyldihydrolipoyl-L-lysine + CO(2) in the intracellular. MNXR19607_i (EC 1.2.4.2), no gene assigned.
- (S)-3-methyl-2-oxovalerate + an [apo BCAA dehydrogenase E2 protein] N6-lipoyl-L-lysine ⇌ [lipoamide acyltransferase] N6-S-[2-methylbutanoyl]dihydrolipoyl-L-lysine + CO(2) in the intracellular. MNXR20554_i (EC 1.2.4.4), encoded by MetaCyc_GC7Z_138_MONOMER.
- 2-methylbutanoyl-CoA + an [apo BCAA dehydrogenase E2 protein] N6-dihydrolipoyl-L-lysine ⇌ [lipoamide acyltransferase] N6-S-[2-methylbutanoyl]dihydrolipoyl-L-lysine + CoA in the intracellular. MNXR37192_i (EC 2.3.1.168), encoded by MetaCyc_GC7Z_138_MONOMER.
- CoA + (S)-3-methyl-2-oxovalerate + NAD(+) ⇌ NADH(2-) + CO(2) + 2-methylbutanoyl-CoA in the intracellular. (S)-3-methyl-2-oxopentanoate:NAD+ 2-oxidoreductase (CoA-methylbutanoylating) (EC 1.2.1.-, 1.2.1.25), encoded by MetaCyc_GC7Z_138_MONOMER. KEGG R03171.
- an oxidized electron-transfer flavoprotein + 2-methylbutanoyl-CoA ⇌ a reduced electron-transfer flavoprotein + 2-methylbut-2-enoyl-CoA in the intracellular. MNXR36760_i (EC 1.3.8.5), no gene assigned.
- crotonoyl-CoA(4-) + a reduced electron-transfer flavoprotein ⇌ an oxidized electron-transfer flavoprotein + butanoyl-CoA in the intracellular. MNXR20180_i (EC 1.3.8.1), no gene assigned.
- acetoacetate + butanoyl-CoA ⇌ butyrate + acetoacetyl-CoA in the intracellular. MNXR61623_i (EC 2.8.3.9), no gene assigned.
- H2O + acetyl-CoA(4-) + acetoacetyl-CoA ⇌ H(+) + CoA + (3S)-3-hydroxy-3-methylglutaryl-CoA(5-) in the intracellular. MNXR61984_i (EC 2.3.3.10), encoded by MetaCyc_GC7Z_898_MONOMER.
- CoA + acetoacetyl-CoA ⇌ 2 acetyl-CoA(4-) in the intracellular. MNXR61851_i (EC 2.3.1.9), no gene assigned.
- CoA + a ribosomal protein-N-acetyl-L-alanine ⇌ acetyl-CoA(4-) + a ribosomal protein-L-alanine in the intracellular. MNXR19372_i (EC 2.3.1.128), encoded by MetaCyc_GC7Z_390_MONOMER.
- H(+) + NADH(2-) + acetyl-CoA(4-) + acetaldehyde ⇌ CoA + acetoin + NAD(+) in the intracellular. acetyl-CoA:acetoin O-acetyltransferase (EC 2.3.1.190), encoded by MetaCyc_GC7Z_136_MONOMER or MetaCyc_GC7Z_137_MONOMER. KEGG R09524.